One subsystem of SRR22360836_bin.1 (ParkinsonLab/Chicken_microbiome), a genome-scale metabolic model of an organism or community that the file does not name: 4 reactions and 1 gene.

reaction | equation | compartment | EC | gene rule | PMID
3beta-hydroxy-4beta-methyl-5alpha-cholest-7-ene-4alpha-carboxylate:NAD+ 3-oxidoreductase (decarboxylating) | NAD + 3beta-Hydroxy-4beta-methyl-5alpha-cholest-7-ene-4alpha-carboxylate => NADH + CO2 + 4alpha-Methyl-5alpha-cholest-7-en-3-one | cytosol | 1.1.1.170 | k141_96608_9223_5243 | -
3beta-hydroxy-4beta-methyl-5alpha-cholest-7-ene-4alpha-carboxylate:NADP+ 3-oxidoreductase (decarboxylating) | NADP + 3beta-Hydroxy-4beta-methyl-5alpha-cholest-7-ene-4alpha-carboxylate => NADPH + CO2 + 4alpha-Methyl-5alpha-cholest-7-en-3-one | cytosol | 1.1.1.170 | k141_96608_9223_5243 | -
rxn06655 | 3 H+ + 3 NADPH + 3 O2 + Methostenol => 4 H2O + 3 NADP + CO2 + Lathosterol | cytosol | 1.1.1.170 | k141_96608_9223_5243 | -
rxn07325 | NADP + 4alpha-Methylzymosterol-4-carboxylate => NADPH + CO2 + 3-Keto-4-methylzymosterol | cytosol | 1.1.1.170 | k141_96608_9223_5243 | -

Subsystem: zymosterol biosynthesis